BiGGr 562_61490: Cofactor and Prosthetic Group Metabolism
Organism: Escherichia coli (genome 562.61490)
5 reactions and 7 genes.
The model file names no subsystems; reactions are grouped by the subsystem or pathway that their identifiers have in BiGG, VMH, KEGG or MetaCyc, so a group may be only a fragment of its pathway.

1. riboflavin synthase (RBFSa_1)
   5-amino-6-(D-ribitylamino)uracil + (2S)-2-hydroxy-3-oxobutyl phosphate(2-) -> 6,7-dimethyl-8-(1-D-ribityl)lumazine + 2 H2O + phosphate  (cytosol)
   Genes: OHNDLNHM_03079

2. pyridoxal kinase (PYDXK_1)
   ATP(4-) + pyridoxal -> ADP(3-) + hydron + pyridoxal 5'-phosphate(2-)  (cytosol)
   Genes: OHNDLNHM_01027 or OHNDLNHM_01899

3. superoxide dismutase (SPODM_1)
   2 hydron + 2 superoxide -> hydrogen peroxide + dioxygen  (cytosol)
   Genes: OHNDLNHM_04798 or OHNDLNHM_01880

4. hydroxyethylthiazole kinase (HETZK_1)
   5-(2-hydroxyethyl)-4-methylthiazole + ATP(4-) -> 4-methyl-5-(2-phosphonatooxyethyl)thiazole(2-) + ADP(3-) + hydron  (cytosol)
   Genes: OHNDLNHM_01325

5. phosphopantothenate-cysteine ligase (PPNCL2_1)
   (R)-4'-phosphonatopantothenate(3-) + CTP(4-) + L-cysteine zwitterion -> N-[(R)-4-phosphonatopantothenoyl]-L-cysteinate(3-) + cytidine 5'-monophosphate(2-) + hydron + diphosphate(3-)  (cytosol)
   Genes: OHNDLNHM_04449

Genes: OHNDLNHM_03079, OHNDLNHM_01027, OHNDLNHM_01899, OHNDLNHM_01325, OHNDLNHM_04449, OHNDLNHM_04798, OHNDLNHM_01880